One subsystem of AGORA2 Streptococcus pneumoniae GA05578, a genome-scale metabolic model of Streptococcus pneumoniae GA05578, version 2.01: 13 reactions and 17 genes.

- N-acetylneuraminate → N-acetyl-D-mannosamine + Pyruvate in the cytosol. N-Acetylneuraminate lyase (EC 4.1.3.3), encoded by CN76_RS09120 or CN76_RS10995. Rhea 23299; KEGG R01811; MetaNetX MNXR95296.
- N-acetyl-D-mannosamine + ATP → N-acetyl-D-mannosamine 6-phosphate(2-) + ADP + H+ in the cytosol. N-Acetyl-D-Mannosamine Kinase (EC 2.7.1.60), encoded by CN76_RS09095 or CN76_RS13475 or CN76_RS10990. Rhea 25256; KEGG R02705; MetaNetX MNXR95805.
- N-acetyl-D-mannosamine 6-phosphate(2-) ⇌ N-acetyl-D-glucosamine 6-phosphate(2-) in the cytosol. N-acetylmannosamine 6-phosphate epimerase (EC 5.1.3.9), encoded by CN76_RS11035 or CN76_RS09125. MetaNetX MNXR81674.
- N-acetyl-D-glucosamine 6-phosphate(2-) + H2O → Acetate + D-Glucosamine 6-phosphate in the cytosol. N-Acetylglucosamine-6-Phosphate Deacetylase (EC 3.5.1.25), encoded by CN76_RS12950. Rhea 22939; KEGG R02059; MetaNetX MNXR95528.
- D-Glucosamine 6-phosphate + H2O → D-Fructose 6-phosphate + Ammonium in the cytosol. Glucosamine-6-Phosphate Deaminase (EC 3.5.99.6), encoded by CN76_RS09440. Rhea 12175; KEGG R00765; MetaNetX MNXR99905.
- D-Fructose 6-phosphate + L-glutamine → D-Glucosamine 6-phosphate + L-glutamate in the cytosol. Glutamine-Fructose-6-Phosphate Transaminase (EC 2.6.1.16), encoded by 1069623.3.284.peg. MetaNetX MNXR100107.
- N,N-diacetylchitobiose + H2O ⇌ 2 N-acetyl-D-glucosamine in the cytosol. Hexosaminidase (EC 3.2.1.52), encoded by CN76_RS03525. MetaNetX MNXR5635.
- N-acetylneuraminate + CTP → CMP-N-acetyl-beta-neuraminate(2-) + Diphosphate in the cytosol. CMP Sialic Acid Synthase (EC 2.7.7.43), encoded by CN76_RS09595. MetaNetX MNXR68555.
- N-Acetyl-D-glucosamine 1-phosphate + H+ + UTP → Diphosphate + UDP-N-acetyl-alpha-D-glucosamine(2-) in the cytosol. UDP-N-Acetylglucosamine Diphosphorylase (EC 2.7.7.23), encoded by 1069623.3.948_5_4.peg. MetaNetX MNXR105033.
- UDP-N-acetyl-alpha-D-glucosamine(2-) ⇌ UDP-N-acetyl-D-mannosamine in the cytosol. UDP-N-acetylglucosamine 2-epimerase (EC 5.1.3.14), no gene assigned. MetaNetX MNXR55976.
- UDP-N-acetyl-D-mannosamine + Undecaprenyl diphospho N-acetyl-glucosamine ⇌ N-Acetyl-beta-D-mannosaminyl-1,4-N-acetyl-D- glucosaminyldiphosphoundecaprenol + H+ + UDP in the cytosol. beta-1,4-N-acetylmannosaminyltransferase (EC 2.4.1.187), no gene assigned. MetaNetX MNXR71097.
- UDP-N-acetyl-alpha-D-glucosamine(2-) ⇌ UDP-N-acetyl-D-galactosamine(2-) in the cytosol. UDP-N-Acetylglucosamine 4-Epimerase (EC 5.1.3.7), encoded by CN76_RS11850 or CN76_RS10650. MetaNetX MNXR55978.
- Phosphoenolpyruvate + UDP-N-acetyl-alpha-D-glucosamine(2-) ⇌ phosphate + UDP-N-acetyl-3-O-(1-carboxyvinyl)-D-glucosamine in the cytosol. UDP-N-acetylglucosamine 1-carboxyvinyltransferase (EC 2.5.1.7), encoded by CN76_RS08070 or CN76_RS12465. MetaNetX MNXR55980.

Genes: CN76_RS09120, CN76_RS10995, CN76_RS12950, CN76_RS03525, CN76_RS11035, CN76_RS09125, CN76_RS09095, CN76_RS13475, CN76_RS10990, CN76_RS09595, CN76_RS09440, 1069623.3.284.peg, CN76_RS11850, CN76_RS10650, CN76_RS08070, CN76_RS12465, 1069623.3.948_5_4.peg

Subsystem: Aminosugar metabolism